One subsystem of Path2Models BMID000000140965, a genome-scale metabolic model of Verrucosispora maris (strain AB-18-032): 25 reactions and 36 genes.
The model assigns no subsystems; reactions are grouped by the KEGG pathway of their KEGG reaction, so a group may be only a fragment of its pathway. Arrows are two-way because the pipeline did not curate directions.

1. Acetyl-CoA:acetyl-CoA C-acetyltransferase, EC 2.3.1.16, 2.3.1.9
   CoA + acetoacetyl-CoA(4-) <-> 2 acetyl-CoA(4-)  (intracellular)
   Genes: VAB18032_05315 or VAB18032_07130 or VAB18032_09275 or VAB18032_29421
   KEGG R00238

2. 3-Oxopropanoate:NAD+ oxidoreductase (decarboxylating, CoA-acetylating), EC 1.2.1.-, 1.2.1.18, 1.2.1.27
   CoA + 3-oxopropanoate + NAD(+) <-> NADH(2-) + CO(2) + acetyl-CoA(4-)  (intracellular)
   Genes: VAB18032_25465 or MetaCyc_GI1P_4198_MONOMER
   KEGG R00705

3. 3-Oxopropanoate:NADP+ oxidoreductase (decarboxylating, CoA-acetylating), EC 1.2.1.-, 1.2.1.18
   CO(2) + acetyl-CoA(4-) + NADPH <-> CoA + 3-oxopropanoate + NADP(+)  (intracellular)
   Genes: VAB18032_25465
   KEGG R00706

4. beta-alanine:2-oxoglutarate aminotransferase, EC 2.6.1.19, 2.6.1.55
   3-oxopropanoate + L-glutamate <-> beta-alanine zwitterion + 2-oxoglutarate  (intracellular)
   Genes: VAB18032_09610 or VAB18032_25470 or MetaCyc_GI1P_1027_MONOMER
   KEGG R00908

5. L-Alanine:3-oxopropanoate aminotransferase, EC 2.6.1.18
   3-oxopropanoate + L-alanine zwitterion <-> beta-alanine zwitterion + pyruvate  (intracellular)
   Genes: VAB18032_09610 or VAB18032_25470
   KEGG R00907

6. (2S,3R)-3-hydroxybutane-1,2,3-tricarboxylate pyruvate-lyase (succinate-forming), EC 4.1.3.30
   pyruvate + succinate(2-) <-> (2S,3R)-3-hydroxybutane-1,2,3-tricarboxylate  (intracellular)
   Genes: VAB18032_15675 or MetaCyc_GI1P_2252_MONOMER
   KEGG R00409

7. (2S,3R)-3-Hydroxybutane-1,2,3-tricarboxylate hydro-lyase, EC 4.2.1.99
   (2S,3R)-3-hydroxybutane-1,2,3-tricarboxylate <-> (Z)-but-2-ene-1,2,3-tricarboxylate + H2O  (intracellular)
   KEGG R04425

8. 2-Hydroxybutane-1,2,3-tricarboxylate hydro-lyase, EC 4.2.1.79
   (2R,3S)-2-methylcitrate <-> (Z)-but-2-ene-1,2,3-tricarboxylate + H2O  (intracellular)
   Genes: VAB18032_15670
   KEGG R04424

9. 3-oxopropanoate:NADP+ oxidoreductase (CoA-malonylating), EC 1.2.1.-, 1.2.1.18, 1.2.1.75
   H(+) + malonyl-CoA(5-) + NADPH <-> CoA + 3-oxopropanoate + NADP(+)  (intracellular)
   Genes: VAB18032_25465
   KEGG R00740

10. Acetyl-CoA:carbon-dioxide ligase (ADP-forming), EC 6.4.1.2
   H(+) + malonyl-CoA(5-) + ADP + phosphate <-> acetyl-CoA(4-) + ATP + bicarbonate  (intracellular)
   Genes: VAB18032_04705 or VAB18032_18050 or VAB18032_18055 or VAB18032_18160 or VAB18032_08840
   KEGG R00742

11. Propanoyl-CoA:carbon-dioxide ligase (ADP-forming), EC 6.4.1.3
   H(+) + (S)-methylmalonyl-CoA(5-) + ADP + phosphate <-> ATP + bicarbonate + propionyl-CoA(4-)  (intracellular)
   Genes: VAB18032_02970 or VAB18032_08940
   KEGG R01859

12. (S)-Methylmalonate semialdehyde:NAD+ oxidoreductase (CoA-propanoylating), EC 1.2.1.27
   CoA + NAD(+) + (S)-methylmalonate semialdehyde <-> NADH(2-) + CO(2) + propionyl-CoA(4-)  (intracellular)
   Genes: VAB18032_25465
   KEGG R00935

13. 3-Oxopropanoate:NAD+ oxidoreductase (decarboxylating, CoA-acetylating), EC 1.2.1.18
   H(+) + NADH(2-) + (R)-methylmalonyl-CoA(5-) <-> CoA + NAD(+) + (S)-methylmalonate semialdehyde  (intracellular)
   Genes: VAB18032_25465
   KEGG R03381

14. Propane-1,3-diol:NAD+ 1-oxidoreductase, EC 1.1.1.1, 1.1.1.202
   H(+) + NADH(2-) + propanal <-> propan-1-ol + NAD(+)  (intracellular)
   Genes: MetaCyc_GI1P_1788_MONOMER or MetaCyc_GI1P_2591_MONOMER or MetaCyc_GI1P_2961_MONOMER or MetaCyc_GI1P_3424_MONOMER or MetaCyc_GI1P_5088_MONOMER
   KEGG R02377

15. propanoyl-CoA:phosphate propanoyltransferase, EC 2.3.1.8, 2.3.1.n10
   CoA + propanoyl phosphate <-> propionyl-CoA(4-) + phosphate  (intracellular)
   Genes: VAB18032_29971
   KEGG R00921

16. Propionyladenylate:CoA propionyltransferase, EC 6.2.1.1, 6.2.1.17
   H(+) + AMP + propionyl-CoA(4-) <-> CoA + propanoyl-AMP(1-)  (intracellular)
   Genes: VAB18032_06260
   KEGG R00926

17. ATP:propanoate adenylyltransferase, EC 2.8.3.1, 6.2.1.1, 6.2.1.17
   H(+) + ATP + propionate <-> diphosphate(3-) + propanoyl-AMP(1-)  (intracellular)
   Genes: VAB18032_06260
   KEGG R01354

18. Propanoyl-CoA:(acceptor) 2,3-oxidoreductase, EC 1.3.8.7, 1.3.99.3
   Electron-transferring flavoprotein + propionyl-CoA(4-) <-> a reduced electron-transfer flavoprotein + acryloyl-CoA(4-)  (intracellular)
   Genes: VAB18032_12950
   KEGG R04432

19. 3-Hydroxypropionyl-CoA hydro-lyase, EC 4.2.1.116, 4.2.1.17
   H2O + acryloyl-CoA(4-) <-> 3-hydroxypropanoyl-CoA(4-)  (intracellular)
   Genes: VAB18032_15685
   KEGG R03045

20. R03158, EC 3.1.2.4
   H(+) + CoA + 3-hydroxypropanoate <-> 3-hydroxypropanoyl-CoA(4-) + H2O  (intracellular)
   Genes: MetaCyc_GI1P_2254_MONOMER
   KEGG R03158

21. ATP:propanoate phosphotransferase, EC 2.7.2.1, 2.7.2.15
   ATP + propionate <-> propanoyl phosphate + ADP  (intracellular)
   Genes: VAB18032_29976
   KEGG R01353

22. Succinate:CoA ligase (ADP-forming), EC 6.2.1.4, 6.2.1.5
   ADP + phosphate + succinyl-CoA(5-) <-> CoA + succinate(2-) + ATP  (intracellular)
   Genes: VAB18032_00560 or VAB18032_00565
   KEGG R00405

23. Succinate:CoA ligase (GDP-forming), EC 6.2.1.4
   H(+) + CoA + succinate(2-) + GTP <-> GDP(2-) + phosphate + succinyl-CoA(5-)  (intracellular)
   Genes: VAB18032_00560 or VAB18032_00565
   KEGG R00432

24. (R)-Methylmalonyl-CoA CoA-carbonylmutase, EC 5.4.99.2
   succinyl-CoA(5-) <-> (R)-methylmalonyl-CoA(5-)  (intracellular)
   Genes: VAB18032_00570 or VAB18032_08760 or VAB18032_29406
   KEGG R00833

25. Methylmalonyl-CoA epimerase, EC 5.1.99.1
   (R)-methylmalonyl-CoA(5-) <-> (S)-methylmalonyl-CoA(5-)  (intracellular)
   Genes: VAB18032_29426
   KEGG R02765

Subsystem: Propanoate metabolism